Citric Acid Cycle in Rubrobacter aplysinae RV113
Subsystem of EMBL GEMs Rubrobacter aplysinae RV113, a genome-scale metabolic model of Rubrobacter aplysinae RV113. It holds 11 reactions and 13 genes.
The model file names no subsystems; reactions are grouped by the subsystem or pathway that their identifiers have in BiGG, VMH, KEGG or MetaCyc, so a group may be only a fragment of its pathway.

1. Oxoglutarate dehydrogenase (dihydrolipoamide S-succinyltransferase) (AKGDb), EC 2.3.1.61
   Coenzyme A + S Succinyldihydrolipoamide => Succinyl-CoA + Dihydrolipoamide  (cytosol)
   Genes: WP_084709407.1

2. Succinyl-CoA synthetase (ADP-forming) (SUCOAS), EC 6.2.1.5
   ATP + Coenzyme A + Succinate <=> ADP + Phosphate + Succinyl-CoA  (cytosol)
   Genes: WP_047865574.1 and WP_047865575.1

3. Fumarase (FUM), EC 4.2.1.2
   Fumarate + H2O <=> L-Malate  (cytosol)
   Genes: WP_047866730.1

4. Malate dehydrogenase (MDH), EC 1.1.1.37
   L-Malate + Nicotinamide adenine dinucleotide <=> H+ + Nicotinamide adenine dinucleotide - reduced + Oxaloacetate  (cytosol)
   Genes: WP_047865569.1

5. Citrate synthase (CS), EC 2.3.3.3
   Acetyl-CoA + H2O + Oxaloacetate => Citrate + Coenzyme A + H+  (cytosol)
   Genes: WP_084709376.1

6. Aconitase (ACONT), EC 4.2.1.3
   Citrate <=> Isocitrate  (cytosol)
   Genes: WP_047864187.1 or WP_047864542.1

7. Aconitase (half-reaction B, Isocitrate hydro-lyase) (ACONTb), EC 4.2.1.3
   Cis-Aconitate + H2O <=> Isocitrate  (cytosol)
   Genes: WP_047864187.1 or WP_047864542.1

8. Isocitrate dehydrogenase (NADP) (ICDHyr), EC 1.1.1.42
   Isocitrate + Nicotinamide adenine dinucleotide phosphate <=> 2-Oxoglutarate + CO2 + Nicotinamide adenine dinucleotide phosphate - reduced  (cytosol)
   Genes: WP_047863963.1

9. 2-Oxogluterate dehydrogenase (AKGDH), EC 2.3.1.61
   2-Oxoglutarate + Coenzyme A + Nicotinamide adenine dinucleotide => CO2 + Nicotinamide adenine dinucleotide - reduced + Succinyl-CoA  (cytosol)
   Genes: WP_047863858.1 and WP_047864210.1 and WP_047864419.1

10. 2 oxoglutarate decarboxylase (OXGDC), EC 4.1.1.71
   2-Oxoglutarate + H+ => CO2 + Succinic semialdehyde  (cytosol)
   Genes: WP_047864924.1

11. Aconitase (half-reaction A, Citrate hydro-lyase) (ACONTa), EC 4.2.1.3
   Citrate <=> Cis-Aconitate + H2O  (cytosol)
   Genes: WP_047864187.1 or WP_047864542.1

Genes: WP_047864187.1, WP_047864542.1, WP_084709407.1, WP_047863858.1, WP_047864210.1, WP_047864419.1, WP_084709376.1, WP_047866730.1, WP_047863963.1, WP_047865569.1, WP_047864924.1, WP_047865574.1, WP_047865575.1